Cyanoamino acid metabolism - Xanthomonas citri pv. citri UI7
KEGG pathway xcu00460
Organism: Xanthomonas citri pv. citri UI7 (Prokaryotes > Bacteria > other Gammaproteobacteria > Xanthomonas)
The steps and any description are KEGG's general ones. This genome's genes are matched to them by orthology.
Class: Metabolism > Metabolism of other amino acids

Reactions:
L-Asparagine => L-Aspartate. L-Asparagine + H2O <=> L-Aspartate + Ammonia (R00485, EC 3.5.1.1). Catalysed by L-asparaginase: J159_01055; L-asparaginase / beta-aspartyl-peptidase: J159_00364.
3-Cyano-L-alanine => gamma-Glutamyl-beta-cyanoalanine. 3-Cyano-L-alanine + L-Glutamate <=> gamma-Glutamyl-beta-cyanoalanine + H2O (R03970, EC 2.3.2.2). Catalysed by gamma-glutamyltranspeptidase / glutathione hydrolase: J159_02686, J159_03610.
3-Aminopropiononitrile => gamma-Glutamyl-beta-aminopropiononitrile. 3-Aminopropiononitrile + L-Glutamate <=> gamma-Glutamyl-beta-aminopropiononitrile + H2O (R03971, EC 2.3.2.2). Catalysed by gamma-glutamyltranspeptidase / glutathione hydrolase: J159_02686, J159_03610.
Dhurrin => (S)-4-Hydroxymandelonitrile. Dhurrin + H2O <=> (S)-4-Hydroxymandelonitrile + beta-D-Glucose (R10035, EC 3.2.1.21). Catalysed by beta-glucosidase: J159_04363, J159_01937, J159_01591, J159_03237, J159_04020.
Glycine <=> L-Serine. 5,10-Methylenetetrahydrofolate + Glycine + H2O <=> Tetrahydrofolate + L-Serine (R00945, EC 2.1.2.1). Catalysed by glycine hydroxymethyltransferase: J159_00863.
Prunasin => Mandelonitrile. Prunasin + H2O <=> Mandelonitrile + D-Glucose (R02558, EC 3.2.1.21). Catalysed by beta-glucosidase: J159_04363, J159_01937, J159_01591, J159_03237, J159_04020.
Amygdalin => Prunasin. Prunasin + D-Glucose <=> Amygdalin + H2O (R02985, EC 3.2.1.21). Catalysed by beta-glucosidase: J159_04363, J159_01937, J159_01591, J159_03237, J159_04020.
Lotaustralin => (2R)-2-Hydroxy-2-methylbutanenitrile. Lotaustralin + H2O <=> (2R)-2-Hydroxy-2-methylbutanenitrile + beta-D-Glucose (R10039, EC 3.2.1.21). Catalysed by beta-glucosidase: J159_04363, J159_01937, J159_01591, J159_03237, J159_04020.
Linamarin => Acetone cyanohydrin. Linamarin + H2O <=> Acetone cyanohydrin + beta-D-Glucose (R10040, EC 3.2.1.21). Catalysed by beta-glucosidase: J159_04363, J159_01937, J159_01591, J159_03237, J159_04020.
